Arginine and proline metabolism in Enterococcus sp. 7L76
Subsystem of AGORA 1.03 Enterococcus sp. 7L76, a genome-scale metabolic model of Enterococcus sp. 7L76. It holds 11 reactions and 20 genes.

1. Agmantine deiminase (AGMD)
   agmatinium(2+) + Water => N-Carbamoylputrescine + Ammonium  (cytosol)
   Genes: 657310.3.peg.1584

2. Arginine deiminase (ARGDA)
   L-argininium(1+) + Water => L-citrulline + Ammonium  (cytosol)
   Genes: 657310.3.peg.12

3. Carbamate kinase (CBMK)
   ATP + carbon dioxide + Ammonium => ADP + Carbamoyl phosphate + 2 proton  (cytosol)
   Genes: 657310.3.peg.14 or 657310.3.peg.1583 or 657310.3.peg.1838 or 657310.3.peg.868

4. L-Erythro-4-Hydroxyglutamate:2-Oxoglutarate Aminotransferase (EHGLAT), EC 2.6.1.23
   2-Oxoglutarate + erythro-4-hydroxy-L-glutamate(1-) => 4-hydroxy-2-oxoglutarate(2-) + L-glutamate(1-)  (cytosol)
   Genes: (657310.3.peg.1402 and 657310.3.peg.1403) or 657310.3.peg.23 or 657310.3.peg.2580 or 657310.3.peg.567

5. 2-dehydro-3-deoxy-phosphogluconate aldolase (DDPGA), EC 4.1.3.16, 4.1.3.42
   4-hydroxy-2-oxoglutarate(2-) <=> glyoxylate + pyruvate  (cytosol)
   Genes: 657310.3.peg.1806 or 657310.3.peg.597 or 657310.3.peg.611

6. glutamate 5-kinase (GLU5K), EC 2.7.2.11
   ATP + L-glutamate(1-) => ADP + L-Glutamate 5-phosphate  (cytosol)
   Genes: 657310.3.peg.2656

7. Glutamate-5-semialdehyde dehydrogenase, reversible (G5SDr)
   L-Glutamate 5-phosphate + proton + Nicotinamide adenine dinucleotide phosphate - reduced <=> L-Glutamate 5-semialdehyde + Nicotinamide adenine dinucleotide phosphate + hydrogenphosphate  (cytosol)
   Genes: 657310.3.peg.2655

8. methylthioadenosine nucleosidase (MTAN), EC 3.2.2.16, 3.2.2.9
   5-Methylthioadenosine + Water => 5-Methylthio-D-ribose + Adenine  (cytosol)
   Genes: 657310.3.peg.1002

9. ornithine cyclodeaminase (ORNCD), EC 4.3.1.12
   Ornithine => Ammonium + L-proline  (cytosol)
   Genes: 657310.3.peg.24

10. L-ProlineNADP+ 5-oxidoreductase (P5CRyr)
   Nicotinamide adenine dinucleotide phosphate + L-proline <=> 1-Pyrroline-5-carboxylate + 2 proton + Nicotinamide adenine dinucleotide phosphate - reduced  (cytosol)
   Genes: 657310.3.peg.1337 or 657310.3.peg.678

11. L-ProlineNAD+ 5-Oxidoreductase (PRO1x), EC 1.5.1.2, 1.5.99.8
   Nicotinamide adenine dinucleotide + L-proline => 1-Pyrroline-5-carboxylate + 2 proton + Nicotinamide adenine dinucleotide - reduced  (cytosol)
   Genes: 657310.3.peg.1337 or 657310.3.peg.678